Listeria_monocytogenes_Finland_1988 (opencobra/cobratoolbox): Butanoate metabolism
Organism: Listeria monocytogenes
5 reactions and 3 genes.

reaction | equation | compartment | EC | gene rule | PMID
ACACCTr: Acetyl-CoA:acetoacetyl-CoA transferase, reversible | Acetoacetyl-CoA + acetate <-> Acetyl-CoA + acetoacetate | cytosol | - | 393127.9.peg.2196 | -
ACTNDH: acetoin dehydrogenase complex | Coenzyme A + Nicotinamide adenine dinucleotide + (R)-Acetoin <-> proton + Acetyl-CoA + acetaldehyde + Nicotinamide adenine dinucleotide - reduced | cytosol | - | - | -
BUTCTr: Acetyl-CoA:butyrate-CoA transferase, reversible | acetate + Butanoyl-CoA <-> Acetyl-CoA + butyrate | cytosol | - | 393127.9.peg.2196 | -
BUTKr: Butyrate kinase, reversible | ATP + butyrate <-> ADP + Butanoyl phosphate | cytosol | 2.7.2.7 | 393127.9.peg.1376 | -
ACLDC: acetolactate decarboxylase | proton + (S)-2-Acetolactate -> carbon dioxide + (R)-Acetoin | cytosol | 4.1.1.5 | 393127.9.peg.2012 | -